A KEGG organism pathway
Organism: Citrobacter sp. LUTT5 (Prokaryotes > Bacteria > Enterobacteria > Citrobacter)
The steps and any description are KEGG's general ones. This genome's genes are matched to them by orthology.
Only part of this genome's gene assignments is listed here.

Reactions
  L-Methionine => S-Adenosyl-L-methionine. Orthophosphate + Diphosphate + S-Adenosyl-L-methionine <=> ATP + L-Methionine + H2O (R00177, EC 2.5.1.6). Catalysed by S-adenosylmethionine synthetase: metK (GUC46_03970).
  cis-beta-D-Glucosyl-2-hydroxycinnamate => cis-2-Hydroxycinnamate. cis-beta-D-Glucosyl-2-hydroxycinnamate + H2O <=> cis-2-Hydroxycinnamate + D-Glucose (R04998, EC 3.2.1.21). Catalysed by beta-glucosidase: bglX (GUC46_08375).

The pathway described above: Biosynthesis of various plant secondary metabolites - Citrobacter sp. LUTT5
KEGG pathway citr00999
Class: Metabolism > Biosynthesis of other secondary metabolites
